Teichoic acid biosynthesis - Burkholderia thailandensis 2002721723
KEGG pathway btq00552
Organism: Burkholderia thailandensis 2002721723 (Prokaryotes > Bacteria > Betaproteobacteria > Burkholderia)
Derived from the reference map by orthology, which does not show that the pathway is active here.
Class: Metabolism > Glycan biosynthesis and metabolism

Teichoic acids (TAs) are a class of cell surface glycopolymers found in the cell wall of Gram-positive bacteria. They are anionic polymers consisting of glycerol phosphate (GroP) or ribitol phosphate (RboP) repeat units linked by phosphodiester bonds. There are two types of teichoic acids: wall teichoic acid (WTA), which is attached to peptidoglycan by a disaccharide linkage unit, and lipoteichoic acid (LTA), which is attached to the plasma membrane by the Glc-DAG anchor. The repat units of both WTA and LTA may further be modified by glycosyl residues and/or D-alanine esters, generating structural variations.

## Reactions
  di-trans,poly-cis-Undecaprenyl diphosphate => di-trans,poly-cis-Undecaprenyl phosphate. di-trans,poly-cis-Undecaprenyl diphosphate + H2O <=> di-trans,poly-cis-Undecaprenyl phosphate + Orthophosphate (R05627, EC 3.6.1.27). Catalysed by undecaprenyl-diphosphatase: uppP (BTQ_2411), BTQ_1270; undecaprenyl-diphosphatase: BTQ_3310.
